Path2Models BMID000000140518: Porphyrin and chlorophyll metabolism
Organism: Escherichia coli O8 (strain IAI1)
35 reactions and 41 genes.
The model assigns no subsystems; reactions are grouped by the KEGG pathway of their KEGG reaction, so a group may be only a fragment of its pathway. Arrows are two-way because the pipeline did not curate directions.

- bis(beta-glucosyluronate)bilirubin + 2 H2O + 3 AH2 <-> 2 D-glucopyranuronate + 3 an oxidized electron acceptor + D-Urobilinogen in the intracellular. Bilirubin beta-diglucuronide glucuronosohydrolase (EC 1.-.-.-, 3.2.1.31), encoded by ECIAI1_1668. KEGG R04979.
- H2O + heme b + Farnesyl diphosphate <-> diphosphate(3-) + ferroheme o in the intracellular. protoheme IX farnesyltransferase (EC 2.5.1.-), encoded by ECIAI1_0431 or MetaCyc_GJ84_430_MONOMER. KEGG R07411.
- ATP + L-glutamate + tRNA(Glu) <-> diphosphate(3-) + AMP + L-glutamyl-tRNA(Glu) in the intracellular. L-glutamate:tRNA(Glu) ligase (AMP-forming) (EC 6.1.1.17, 6.1.1.24), encoded by ECIAI1_2463 or MetaCyc_GJ84_2490_MONOMER. KEGG R05578.
- H(+) + NADPH + L-glutamyl-tRNA(Glu) <-> (S)-4-amino-5-oxopentanoic acid zwitterion + NADP(+) + tRNA(Glu) in the intracellular. L-glutamate-semialdehyde: NADP+ oxidoreductase(L-glutamyl-tRNA(Glu)-forming) (EC 1.2.1.70), encoded by ECIAI1_1231 or MetaCyc_GJ84_1242_MONOMER. KEGG R04109.
- 5-aminolevulinate <-> (S)-4-amino-5-oxopentanoic acid zwitterion in the intracellular. (S)-4-Amino-5-oxopentanoate 4,5-aminomutase (EC 5.4.3.8), encoded by ECIAI1_0152 or MetaCyc_GJ84_157_MONOMER. KEGG R02272.
- H(+) + GTP + adenosylcobinamide phosphate(1-) <-> diphosphate(3-) + adenosylcobinamide-GDP in the intracellular. R05222 (EC 2.7.7.62), encoded by ECIAI1_2074 or MetaCyc_GJ84_2098_MONOMER. KEGG R05222.
- H(+) + GMP(3-) + adenosylcobalamin <-> adenosylcobinamide-GDP + alpha-ribazole in the intracellular. R05223 (EC 2.7.8.26), encoded by ECIAI1_2073 or MetaCyc_GJ84_2097_MONOMER. KEGG R05223.
- alpha-ribazole + phosphate <-> alpha-ribazole 5'-phosphate(2-) + H2O in the intracellular. R04594 (EC 3.1.3.73), encoded by ECIAI1_0622 or MetaCyc_GJ84_622_MONOMER. KEGG R04594.
- H(+) + alpha-ribazole 5'-phosphate(2-) + nicotinate <-> 5,6-dimethylbenzimidazole + nicotinate beta-D-ribonucleotide in the intracellular. Nicotinate-nucleotide:dimethylbenzimidazole phospho-D-ribosyltransferase (EC 2.4.2.21), encoded by ECIAI1_2072 or MetaCyc_GJ84_2096_MONOMER. KEGG R04148.
- 2 H(+) + heme b <-> Fe(2+) + Protoporphyrin in the intracellular. protoheme ferro-lyase (protoporphyrin-forming) (EC 4.99.1.1), encoded by ECIAI1_0478 or MetaCyc_GJ84_479_MONOMER. KEGG R00310.
- 4 H(+) + 4 Fe(2+) + dioxygen <-> 4 Fe(3+) + 2 H2O in the intracellular. Fe(II):oxygen oxidoreductase (EC 1.16.3.1), encoded by ECIAI1_1990. KEGG R00078.
- H(+) + 2 H(+) + siroheme <-> Fe(2+) + sirohydrochlorin in the intracellular. S-Adenosyl-L-methionine:uroporphyrin-III C-methyltransferase (EC 4.99.1.4), encoded by ECIAI1_3507. KEGG R02864.
- H(+) + NADH(2-) + sirohydrochlorin <-> NAD(+) + dihydrosirohydrochlorin in the intracellular. S-Adenosyl-L-methionine:uroporphyrin-III C-methyltransferase (EC 1.3.1.76, 2.1.1.107), encoded by ECIAI1_3507. KEGG R03947.
- H(+) + 2 S-adenosyl-L-homocysteine + dihydrosirohydrochlorin <-> 2 S-adenosyl-L-methionine + uroporphyrinogen III(8-) in the intracellular. S-adenosyl-L-methionine:uroporphyrin-III C-methyltransferase (EC 2.1.1.107), encoded by ECIAI1_3507 or ECIAI1_3989. KEGG R03194.
- 2 CO(2) + 2 5'-deoxyadenosine + protoporphyrinogen(2-) + 2 L-methionine zwitterion <-> 2 S-adenosyl-L-methionine + coproporphyrinogen III(4-) in the intracellular. coproporphyrinogen-III:S-adenosyl-L-methionine oxidoreductase(decarboxylating) (EC 1.3.99.22), encoded by ECIAI1_3088 or ECIAI1_4066 or ECIAI1_2493 or MetaCyc_GJ84_3121_MONOMER or MetaCyc_GJ84_4086_MONOMER. KEGG R06895.
- H(+) + precorrin-5(8-) + S-adenosyl-L-homocysteine <-> precorrin-4(8-) + S-adenosyl-L-methionine in the intracellular. S-adenosyl-L-methionine:precorrin-4 C11 methyltransferase (EC 2.1.1.133), encoded by MetaCyc_GJ84_3542_MONOMER. KEGG R05181.
- 2 H(+) + dioxygen + coproporphyrinogen III(4-) <-> 2 CO(2) + 2 H2O + protoporphyrinogen(2-) in the intracellular. Coproporphyrinogen:oxygen oxidoreductase(decarboxylating) (EC 1.3.3.3), encoded by ECIAI1_2493 or ECIAI1_3088 or ECIAI1_4066 or MetaCyc_GJ84_3121_MONOMER or MetaCyc_GJ84_4086_MONOMER or MetaCyc_GJ84_2523_MONOMER. KEGG R03220.
- 4 H(+) + uroporphyrinogen III(8-) <-> 4 CO(2) + coproporphyrinogen III(4-) in the intracellular. Uroporphyrinogen-III carboxy-lyase (EC 4.1.1.37), encoded by ECIAI1_4212 or MetaCyc_GJ84_4228_MONOMER. KEGG R03197.
- 4 H(+) + uroporphyrinogen I <-> 4 CO(2) + coproporphyrinogen I in the intracellular. Uroporphyrinogen I carboxy-lyase (EC 4.1.1.37), encoded by ECIAI1_4212 or MetaCyc_GJ84_4228_MONOMER. KEGG R04972.
- Protoporphyrin + 3 Menaquinol <-> protoporphyrinogen(2-) + 3 Menaquinone in the intracellular. protoporphyrinogen IX:menaquinone oxidoreductase (EC 1.3.5.3), encoded by ECIAI1_4043. KEGG R09489.
- 3 hydrogen peroxide + Protoporphyrin <-> protoporphyrinogen(2-) + 3 dioxygen in the intracellular. protoporphyrinogen-IX:oxygen oxidoreductase (EC 1.3.3.4), encoded by ECIAI1_4043 or MetaCyc_GJ84_4067_MONOMER. KEGG R03222.
- H2O + uroporphyrinogen III(8-) <-> preuroporphyrinogen(8-) in the intracellular. Hydroxymethylbilane hydro-lyase(cyclizing) (EC 4.2.1.75), encoded by ECIAI1_3990. KEGG R03165.
- H2O + 4 porphobilinogen(1-) <-> 4 NH4(+) + preuroporphyrinogen(8-) in the intracellular. porphobilinogen:(4-[2-carboxyethyl]-3-[carboxymethyl]pyrrol-2-yl)methyltransferase (hydrolysing) (EC 2.5.1.61, 4.2.1.24, 4.3.1.8), encoded by ECIAI1_3991. KEGG R00084.
- H(+) + 2 H2O + NAD(+) + 2 cob(II)alamin <-> 2 H(+) + NADH(2-) + 2 hydroxocobalamin in the intracellular. NADH:cob(III)alamine oxidoreductase (EC 1.16.1.3), encoded by ECIAI1_4037. KEGG R00097.
- H(+) + 2 H2O + porphobilinogen(1-) <-> 2 5-aminolevulinate in the intracellular. 5-aminolevulinate hydro-lyase (adding 5-aminolevulinate and cyclizing; porphobilinogen-forming) (EC 4.2.1.24), encoded by ECIAI1_0368 or MetaCyc_GJ84_368_MONOMER. KEGG R00036.
- H(+) + ATP + Cob(I)yrinate a,c diamide <-> adenosylcob(III)yrinate a,c-diamide + triphosphate(4-) in the intracellular. ATP:cob(I)yrinic acid-a,c-diamide Cobeta-adenosyltransferase (EC 2.5.1.17), encoded by ECIAI1_1288. KEGG R05220.
- 4 H(+) + 4 ADP + adenosylcobyrate + 4 L-glutamate + 4 phosphate <-> adenosylcob(III)yrinate a,c-diamide + 4 H2O + 4 ATP + 4 L-glutamine zwitterion in the intracellular. R05225 (EC 6.3.5.10), no gene assigned. KEGG R05225.
- 2 H2O + 2 ATP + 2 L-glutamine zwitterion + hydrogenobyrinate <-> 2 H(+) + 2 ADP + 2 L-glutamate + 2 phosphate + hydrogenobyrinate a,c-diamide in the intracellular. R05224 (EC 6.3.5.9), no gene assigned. KEGG R05224.
- H2O + ATP + Co(2+) + hydrogenobyrinate a,c-diamide <-> 3 H(+) + ADP + phosphate + cob(II)yrinic acid a,c diamide(4-) in the intracellular. hydrogenobyrinic-acid-a,c-diamide:cobalt cobalt-ligase (ADP-forming) (EC 6.6.1.2), no gene assigned. KEGG R05227.
- H(+) + cob(I)inamide + ATP <-> triphosphate(4-) + adenosylcobinamide in the intracellular. ATP:cobinamide Cobeta-adenosyltransferase (EC 2.5.1.17), encoded by ECIAI1_1288 or MetaCyc_GJ84_1305_MONOMER. KEGG R07268.
- H(+) + ADP + adenosylcobinamide phosphate(1-) <-> ATP + adenosylcobinamide in the intracellular. R05221 (EC 2.7.1.156), encoded by ECIAI1_2074 or MetaCyc_GJ84_2098_MONOMER. KEGG R05221.
- H(+) + GTP + adenosylcobinamide <-> H(+) + GDP(2-) + adenosylcobinamide phosphate(1-) in the intracellular. R06558 (EC 2.7.1.156), encoded by ECIAI1_2074. KEGG R06558.
- H(+) + ADP + adenosylcobinamide phosphate(1-) + phosphate <-> (R)-1-ammoniopropan-2-yl phosphate(1-) + ATP + adenosylcobyrate in the intracellular. adenosylcobyric acid:(R)-1-aminopropan-2-yl phosphate ligase (EC 6.3.1.10), no gene assigned. KEGG R06529.
- H(+) + ATP + cob(I)alamin <-> triphosphate(4-) + adenosylcobalamin in the intracellular. ATP:cob(I)alamin Co-beta-adenosyltransferase (EC 2.5.1.17), encoded by ECIAI1_2507 or MetaCyc_GJ84_1305_MONOMER. KEGG R01492.
- H(+) + precorrin-8X(7-) <-> hydrogenobyrinate in the intracellular. Precorrin 8X 11,12-methylmutase (EC 5.4.1.2), no gene assigned. KEGG R05177.